Biosynthesis of nucleotide sugars - Salmonella bongori NCTC 12419
KEGG pathway sbg01250
Organism: Salmonella bongori NCTC 12419 (Prokaryotes > Bacteria > Enterobacteria > Salmonella)
Genes are placed on KEGG's reference pathway by orthology. The organism may not use every step.
Class: Pathway map

UDP-MurNAc biosynthesis, Fru-6P => UDP-MurNAc (module M00995, complete in this genome):
1. D-Fructose 6-phosphate => D-Glucosamine 6-phosphate. L-Glutamine + D-Fructose 6-phosphate <=> L-Glutamate + D-Glucosamine 6-phosphate (R00768, EC 2.6.1.16). Catalysed by glutamine---fructose-6-phosphate transaminase (isomerizing): glmS (SBG_3414).
2. D-Glucosamine 6-phosphate => alpha-D-Glucosamine 1-phosphate. alpha-D-Glucosamine 1-phosphate <=> D-Glucosamine 6-phosphate (R02060, EC 5.4.2.10). Catalysed by phosphoglucosamine mutase: SBG_2922.
3. alpha-D-Glucosamine 1-phosphate => N-Acetyl-alpha-D-glucosamine 1-phosphate. Acetyl-CoA + alpha-D-Glucosamine 1-phosphate <=> CoA + N-Acetyl-alpha-D-glucosamine 1-phosphate (R05332, EC 2.3.1.157). Catalysed by bifunctional UDP-N-acetylglucosamine pyrophosphorylase / glucosamine-1-phosphate N-acetyltransferase: glmU (SBG_3415).
4. N-Acetyl-alpha-D-glucosamine 1-phosphate => UDP-N-acetyl-alpha-D-glucosamine. UTP + N-Acetyl-alpha-D-glucosamine 1-phosphate <=> Diphosphate + UDP-N-acetyl-alpha-D-glucosamine (R00416, EC 2.7.7.23). Catalysed by bifunctional UDP-N-acetylglucosamine pyrophosphorylase / glucosamine-1-phosphate N-acetyltransferase: glmU.
5. UDP-N-acetyl-alpha-D-glucosamine => UDP-N-acetyl-3-(1-carboxyvinyl)-D-glucosamine. Phosphoenolpyruvate + UDP-N-acetyl-alpha-D-glucosamine <=> UDP-N-acetyl-3-(1-carboxyvinyl)-D-glucosamine + Orthophosphate (R00660, EC 2.5.1.7). Catalysed by UDP-N-acetylglucosamine 1-carboxyvinyltransferase: murA (SBG_2934).
6. UDP-N-acetyl-3-(1-carboxyvinyl)-D-glucosamine => UDP-N-acetylmuramate. UDP-N-acetylmuramate + NAD+ <=> UDP-N-acetyl-3-(1-carboxyvinyl)-D-glucosamine + NADH + H+ (R03191, EC 1.3.1.98). Catalysed by UDP-N-acetylmuramate dehydrogenase: murB (SBG_3622). Alternatively: UDP-N-acetylmuramate + NADP+ <=> UDP-N-acetyl-3-(1-carboxyvinyl)-D-glucosamine + NADPH + H+ (R03192, EC 1.3.1.98). Catalysed by UDP-N-acetylmuramate dehydrogenase: murB.

ADP-LDmanHep biosynthesis, sedoheptulose-7P => ADP-LDmanHep (module M00064, complete in this genome):
1. Sedoheptulose 7-phosphate <=> D-glycero-beta-D-manno-Heptose 7-phosphate (R05645, EC 5.3.1.28). Catalysed by D-sedoheptulose 7-phosphate isomerase: gmhA (SBG_0253).
2. D-glycero-beta-D-manno-Heptose 7-phosphate => D-glycero-beta-D-manno-Heptose 1,7-bisphosphate. ATP + D-glycero-beta-D-manno-Heptose 7-phosphate <=> ADP + D-glycero-beta-D-manno-Heptose 1,7-bisphosphate (R05646, EC 2.7.1.167). Catalysed by D-beta-D-heptose 7-phosphate kinase / D-beta-D-heptose 1-phosphate adenosyltransferase: rfaE (SBG_2790).
3. D-glycero-beta-D-manno-Heptose 1,7-bisphosphate => D-glycero-beta-D-manno-Heptose 1-phosphate. D-glycero-beta-D-manno-Heptose 1,7-bisphosphate + H2O <=> D-glycero-beta-D-manno-Heptose 1-phosphate + Orthophosphate (R05647, EC 3.1.3.82). Catalysed by D-glycero-D-manno-heptose 1,7-bisphosphate phosphatase: yaeD (SBG_0239).
4. D-glycero-beta-D-manno-Heptose 1-phosphate => ADP-D-glycero-beta-D-manno-heptose. ATP + D-glycero-beta-D-manno-Heptose 1-phosphate <=> Diphosphate + ADP-D-glycero-beta-D-manno-heptose (R05644, EC 2.7.7.70). Catalysed by D-beta-D-heptose 7-phosphate kinase / D-beta-D-heptose 1-phosphate adenosyltransferase: rfaE.
5. ADP-D-glycero-beta-D-manno-heptose <=> ADP-L-glycero-beta-D-manno-heptose (R05176, EC 5.1.3.20). Catalysed by ADP-L-glycero-D-manno-heptose 6-epimerase: rfaD (SBG_3292).

CMP-KDO biosynthesis, ribulose-5P => CMP-KDO (module M00063, complete in this genome):
1. D-Ribulose 5-phosphate => D-Arabinose 5-phosphate. D-Arabinose 5-phosphate <=> D-Ribulose 5-phosphate (R01530, EC 5.3.1.13). Catalysed by arabinose-5-phosphate isomerase: SBG_2942.
2. D-Arabinose 5-phosphate => 3-Deoxy-D-manno-octulosonate 8-phosphate. 3-Deoxy-D-manno-octulosonate 8-phosphate + Orthophosphate <=> Phosphoenolpyruvate + D-Arabinose 5-phosphate + H2O (R03254, EC 2.5.1.55). Catalysed by 2-dehydro-3-deoxyphosphooctonate aldolase (KDO 8-P synthase): kdsA (SBG_1631).
3. 3-Deoxy-D-manno-octulosonate 8-phosphate => 3-Deoxy-D-manno-octulosonate. 3-Deoxy-D-manno-octulosonate 8-phosphate + H2O <=> 3-Deoxy-D-manno-octulosonate + Orthophosphate (R03350, EC 3.1.3.45). Catalysed by 3-deoxy-D-manno-octulosonate 8-phosphate phosphatase (KDO 8-P phosphatase): SBG_2943.
4. 3-Deoxy-D-manno-octulosonate => CMP-3-deoxy-D-manno-octulosonate. CTP + 3-Deoxy-D-manno-octulosonate <=> Diphosphate + CMP-3-deoxy-D-manno-octulosonate (R03351, EC 2.7.7.38). Catalysed by 3-deoxy-manno-octulosonate cytidylyltransferase (CMP-KDO synthetase): kdsB (SBG_0842).

Und-P-alpha-L-Ara4N biosynthesis, UDP-Glc => UDP-L-Ara4FN => Und-P-alpha-L-Ara4N (module M00761, complete in this genome):
1. UDP-glucose => UDP-glucuronate. UDP-glucose + H2O + 2 NAD+ <=> UDP-glucuronate + 2 NADH + 2 H+ (R00286, EC 1.1.1.22). Catalysed by UDPglucose 6-dehydrogenase: ugd (SBG_1907).
2. UDP-glucuronate => UDP-L-Ara4O. UDP-glucuronate + NAD+ <=> UDP-L-Ara4O + CO2 + NADH + H+ (R07658, EC 1.1.1.305). Catalysed by UDP-4-amino-4-deoxy-L-arabinose formyltransferase / UDP-glucuronic acid dehydrogenase (UDP-4-keto-hexauronic acid decarboxylating): SBG_2088.
3. UDP-L-Ara4O => UDP-L-Ara4N. UDP-L-Ara4O + L-Glutamate <=> UDP-L-Ara4N + 2-Oxoglutarate (R07659, EC 2.6.1.87). Catalysed by UDP-4-amino-4-deoxy-L-arabinose-oxoglutarate aminotransferase: SBG_2086.
4. UDP-L-Ara4N => UDP-L-Ara4FN. 10-Formyltetrahydrofolate + UDP-L-Ara4N <=> Tetrahydrofolate + UDP-L-Ara4FN (R07660, EC 2.1.2.13). Catalysed by UDP-4-amino-4-deoxy-L-arabinose formyltransferase / UDP-glucuronic acid dehydrogenase (UDP-4-keto-hexauronic acid decarboxylating): SBG_2088.
5. UDP-L-Ara4FN => Undecaprenyl phosphate alpha-L-Ara4FN. UDP-L-Ara4FN + di-trans,poly-cis-Undecaprenyl phosphate <=> Undecaprenyl phosphate alpha-L-Ara4FN + UDP (R07661, EC 2.4.2.53). Catalysed by undecaprenyl-phosphate 4-deoxy-4-formamido-L-arabinose transferase: pmrF (SBG_2087).
6. Undecaprenyl phosphate alpha-L-Ara4FN => Undecaprenyl phosphate alpha-L-Ara4N. Undecaprenyl phosphate alpha-L-Ara4FN + H2O <=> Undecaprenyl phosphate alpha-L-Ara4N + Formate (R07662, EC 3.5.1.-). Catalysed by undecaprenyl phosphate-alpha-L-ara4FN deformylase: SBG_2089.

dTDP-D-Fuc4NAc biosynthesis, Glc-1P => dTDP-D-Fuc4NAc (module M01025, complete in this genome):
1. D-Glucose 1-phosphate => dTDP-glucose. dTTP + D-Glucose 1-phosphate <=> Diphosphate + dTDP-glucose (R02328, EC 2.7.7.24). Catalysed by glucose-1-phosphate thymidylyltransferase: rffH (SBG_3466).
2. dTDP-glucose => dTDP-4-oxo-6-deoxy-D-glucose. dTDP-glucose <=> dTDP-4-oxo-6-deoxy-D-glucose + H2O (R06513, EC 4.2.1.46). Catalysed by dTDP-glucose 4,6-dehydratase: rffG (SBG_3465).
3. dTDP-4-oxo-6-deoxy-D-glucose => dTDP-4-amino-4,6-dideoxy-D-galactose. dTDP-4-amino-4,6-dideoxy-D-galactose + 2-Oxoglutarate <=> dTDP-4-oxo-6-deoxy-D-glucose + L-Glutamate (R04438, EC 2.6.1.59). Catalysed by dTDP-4-amino-4,6-dideoxygalactose transaminase: rffA (SBG_3468).
4. dTDP-4-amino-4,6-dideoxy-D-galactose => dTDP-4-acetamido-4,6-dideoxy-alpha-D-galactose. Acetyl-CoA + dTDP-4-amino-4,6-dideoxy-D-galactose <=> CoA + dTDP-4-acetamido-4,6-dideoxy-alpha-D-galactose (R10142, EC 2.3.1.210). Catalysed by dTDP-4-amino-4,6-dideoxy-D-galactose acyltransferase: rffC (SBG_3467).

UDP-Glc biosynthesis, Glc => UDP-Glc (module M00549, complete in this genome):
1. alpha-D-Glucose => alpha-D-Glucose 6-phosphate. ATP + alpha-D-Glucose <=> ADP + alpha-D-Glucose 6-phosphate (R01786, EC 2.7.1.2). Catalysed by glucokinase: glk (SBG_2211).
2. alpha-D-Glucose 6-phosphate => D-Glucose 1-phosphate. D-Glucose 1-phosphate <=> alpha-D-Glucose 6-phosphate (R00959, EC 5.4.2.2). Catalysed by phosphoglucomutase: pgm (SBG_0588).
3. D-Glucose 1-phosphate => UDP-glucose. UTP + D-Glucose 1-phosphate <=> Diphosphate + UDP-glucose (R00289, EC 2.7.7.9). Catalysed by UTP--glucose-1-phosphate uridylyltransferase: galU (SBG_1614), galF (SBG_1916).

GDP-Man biosynthesis, Fru-6P => GDP-Man (module M01000, complete in this genome):
1. D-Fructose 6-phosphate <=> D-Mannose 6-phosphate. D-Mannose 6-phosphate <=> D-Fructose 6-phosphate (R00772, EC 5.3.1.8). Catalysed by mannose-6-phosphate isomerase: manA (SBG_1294).
2. D-Mannose 6-phosphate <=> D-Mannose 1-phosphate (R01818, EC 5.4.2.8). Catalysed by phosphomannomutase: manC2 (SBG_0612), manB (SBG_1923).
3. D-Mannose 1-phosphate => GDP-mannose. GTP + D-Mannose 1-phosphate <=> Diphosphate + GDP-mannose (R00885, EC 2.7.7.13). Catalysed by mannose-1-phosphate guanylyltransferase: manB2 (SBG_0611), manC (SBG_1924).

UDP-Gal biosynthesis, Gal => UDP-Gal (module M00554, complete in this genome):
1. alpha-D-Galactose => alpha-D-Galactose 1-phosphate. ATP + alpha-D-Galactose <=> ADP + alpha-D-Galactose 1-phosphate (R01092, EC 2.7.1.6). Catalysed by galactokinase: galK (SBG_0657).
2. alpha-D-Galactose 1-phosphate => UDP-alpha-D-galactose. UDP-glucose + alpha-D-Galactose 1-phosphate <=> D-Glucose 1-phosphate + UDP-alpha-D-galactose (R00955, EC 2.7.7.12). Catalysed by UDPglucose--hexose-1-phosphate uridylyltransferase: galT (SBG_0658).

GDP-L-Fuc biosynthesis, GDP-Man => GDP-L-Fuc (module M01016, complete in this genome):
1. GDP-mannose => GDP-4-dehydro-6-deoxy-D-mannose. GDP-mannose <=> GDP-4-dehydro-6-deoxy-D-mannose + H2O (R00888, EC 4.2.1.47). Catalysed by GDPmannose 4,6-dehydratase: gmd (SBG_1928).
2. GDP-4-dehydro-6-deoxy-D-mannose => GDP-L-fucose. GDP-L-fucose + NADP+ <=> GDP-4-dehydro-6-deoxy-D-mannose + NADPH + H+ (R05692, EC 1.1.1.271). Catalysed by GDP-L-fucose synthase: wcaG (SBG_1927).

UDP-ManNAcA biosynthesis, UDP-GlcNAc => UDP-ManNAcA (module M01014, complete in this genome):
1. UDP-N-acetyl-alpha-D-glucosamine <=> UDP-N-acetyl-D-mannosamine (R00420, EC 5.1.3.14). Catalysed by UDP-N-acetylglucosamine 2-epimerase (non-hydrolysing): wecB (SBG_3463).
2. UDP-N-acetyl-D-mannosamine => UDP-N-acetyl-D-mannosaminouronate. UDP-N-acetyl-D-mannosamine + 2 NAD+ + H2O <=> UDP-N-acetyl-D-mannosaminouronate + 2 NADH + 2 H+ (R03317, EC 1.1.1.336). Catalysed by UDP-N-acetyl-D-mannosaminuronic acid dehydrogenase: rffD (SBG_3464).

GDP-DDmanHep biosynthesis, sedoheptulose-7P => GDP-DDmanHep (module M01028, partly present):
1. Sedoheptulose 7-phosphate <=> D-glycero-alpha-D-manno-Heptose 7-phosphate (R09769, EC 5.3.1.28). Catalysed by D-sedoheptulose 7-phosphate isomerase: gmhA.
2. D-glycero-alpha-D-manno-Heptose 7-phosphate => D-glycero-alpha-D-manno-Heptose 1,7-bisphosphate. Reaction R09770. No gene is listed for this step.
3. D-glycero-alpha-D-manno-Heptose 1,7-bisphosphate => D-glycero-alpha-D-manno-Heptose 1-phosphate. D-glycero-alpha-D-manno-Heptose 1,7-bisphosphate + H2O <=> D-glycero-alpha-D-manno-Heptose 1-phosphate + Orthophosphate (R09771, EC 3.1.3.83). Catalysed by D-glycero-D-manno-heptose 1,7-bisphosphate phosphatase: yaeD.
4. D-glycero-alpha-D-manno-Heptose 1-phosphate => GDP-D-glycero-alpha-D-manno-heptose. Reaction R09772. No gene is listed for this step.

Further reactions:
1,6-Anhydro-N-acetyl-beta-muramate => N-Acetylmuramic acid 6-phosphate. ATP + 1,6-Anhydro-N-acetyl-beta-muramate + H2O <=> ADP + N-Acetylmuramic acid 6-phosphate (R12755, EC 2.7.1.170). Catalysed by anhydro-N-acetylmuramic acid kinase: SBG_1270.
UDP-glucose <=> UDP-alpha-D-galactose (R00291, EC 5.1.3.2). Catalysed by UDP-glucose 4-epimerase: galE (SBG_0659), SBG_1909.
D-Glucose 1-phosphate => ADP-glucose. ATP + D-Glucose 1-phosphate <=> Diphosphate + ADP-glucose (R00948, EC 2.7.7.27). Catalysed by glucose-1-phosphate adenylyltransferase: glgC (SBG_3130).
alpha-D-Glucose 6-phosphate <=> D-Fructose 6-phosphate (R13199, EC 5.3.1.9). Catalysed by glucose-6-phosphate isomerase: pgi (SBG_3666).
D-Fructose => D-Fructose 6-phosphate. ATP + D-Fructose <=> ADP + D-Fructose 6-phosphate (R00760, EC 2.7.1.4). Catalysed by fructokinase: yajF (SBG_0349).

Modules complete in this genome:
CMP-KDO biosynthesis, ribulose-5P => CMP-KDO (M00063)
ADP-LDmanHep biosynthesis, sedoheptulose-7P => ADP-LDmanHep (M00064)
UDP-Glc biosynthesis, Glc => UDP-Glc (M00549)
Und-P-alpha-L-Ara4N biosynthesis, UDP-Glc => UDP-L-Ara4FN => Und-P-alpha-L-Ara4N (M00761)
UDP-Gal biosynthesis, Gal => UDP-Gal (M00554)
UDP-GlcNAc biosynthesis, prokaryotes, Fru-6P => UDP-GlcNAc (M00909)
UDP-MurNAc biosynthesis, Fru-6P => UDP-MurNAc (M00995)
GDP-L-Fuc biosynthesis, GDP-Man => GDP-L-Fuc (M01016)
UDP-ManNAcA biosynthesis, UDP-GlcNAc => UDP-ManNAcA (M01014)
dTDP-D-Fuc4NAc biosynthesis, Glc-1P => dTDP-D-Fuc4NAc (M01025)
GDP-Man biosynthesis, Fru-6P => GDP-Man (M01000)
